C5-branched dibasic acid metabolism in Saccharomyces cerevisiae S288C
Subsystem of Model Exported from COBRA Toolbox (hongzhonglu/yeast_GEM_multi_omics_analysis), a genome-scale metabolic model of Saccharomyces cerevisiae S288C. It holds 4 reactions and 3 genes.

1. itaconate-CoA ligase (ADP-forming) (r_0668)
   ATP + CoA + itaconate <=> ADP + itaconyl-CoA + phosphate  (cytoplasm)
   Genes: LSC2 and LSC1

2. spontaneous cis-aconitate(3-) to trans-aconitate (r_1008)
   cis-aconitate <=> trans-aconitate  (cytoplasm)

3. spontaneous cis-aconitate(3-) to trans-aconitate (r_1009)
   cis-aconitate <=> trans-aconitate  (cytoplasm)

4. 4-hydroxy-4-methyl-2-oxoglutarate pyruvate-lyase (pyruvate-forming) (r_4184)
   4-hydroxy-4-methyl-2-oxoglutarate <=> 2 pyruvate  (cytoplasm)
   Genes: YER010C
   Note: added after new annotation (PR #142)